One subsystem of 1870984.4 (emmamglass/ProbioticsAndWomensHealth), a genome-scale metabolic model of Anaerococcus mediterraneensis: 6 reactions and 5 genes.
The model file names no subsystems; reactions are grouped by the subsystem or pathway that their identifiers have in BiGG, VMH, KEGG or MetaCyc, so a group may be only a fragment of its pathway.
The model names genes by KEGG entries, such as bprl:CL2_13270. These are probably homologs, not this organism's own genes.

1. Hydroxymethylpyrimidine Kinase (Phosphorylating), EC 2.7.1.49
   Toxopyrimidine + ATP <-> ADP + H+ + 4-Amino-5-phosphomethyl-2-methylpyrimidine  (cytosol)
   Genes: bprl:CL2_13270

2. Hydroxymethylpyrimidine Phosphokinase, EC 2.7.4.7
   4-Amino-5-phosphomethyl-2-methylpyrimidine + ATP <-> 4-Amino-2-methyl-5-diphosphomethylpyrimidine + ADP  (cytosol)
   Genes: bprl:CL2_13270

3. Tmp-Ppase, EC 2.5.1.3
   4-Methyl-5--2-phosphoethyl-thiazole + H+ + 4-Amino-2-methyl-5-diphosphomethylpyrimidine <-> PPi + Thiamine phosphate  (cytosol)
   Genes: apr:Apre_1628

4. Rxnqt-4191.D, EC 3.1.3.-, 3.1.3.100, 3.1.3.2
   Thiamine phosphate + H2O -> Phosphate + H+ + Thiamin  (cytosol)
   Genes: apr:Apre_0668 or psuu:Psuf_007680

5. Thiamine Pyrophosphokinase, EC 2.7.6.2
   Thiamin + ATP <-> TPP + AMP + H+  (cytosol)
   Genes: apr:Apre_0410

6. Thiamin Diphosphate Phosphohydrolase, EC 3.6.1.15
   H2O + TPP <-> Phosphate + H+ + Thiamine phosphate  (cytosol)
   Genes: apr:Apre_0668 or psuu:Psuf_007680

Subsystem: Thiamine metabolism